AGORA 1.03 Propionibacterium propionicum F0230a: Folate metabolism
Organism: Propionibacterium propionicum F0230a
30 reactions and 18 genes.

reaction | equation | compartment | EC | gene rule | PMID
ADCS: 4-amino-4-deoxychorismate synthase | chorismate + L-glutamine → 4-amino-4-deoxychorismate + L-glutamate(1-) | cytosol | 2.6.1.85 | 767029.3.peg.2656 | -
ADCL: 4-aminobenzoate synthase | 4-amino-4-deoxychorismate → 4-Aminobenzoate + proton + pyruvate | cytosol | 4.1.3.38 | 767029.3.peg.2656 | -
DHPS: dihydropteroate synthase | 2-Amino-4-hydroxy-6-hydroxymethyl-7,8-dihydropteridine + 4-Aminobenzoate → Dihydropteroate + Water | cytosol | - | g.27741.CDS.579 | -
DHFS: dihydrofolate synthase | ATP + Dihydropteroate + L-glutamate(1-) → ADP + 7,8-Dihydrofolate + proton + hydrogenphosphate | cytosol | 6.3.2.12, 6.3.2.17 | 767029.3.peg.1785 | -
DHFOR2: dihydrofolate reductase | 7,8-Dihydrofolate + Nicotinamide adenine dinucleotide phosphate ⇌ Folate + Nicotinamide adenine dinucleotide phosphate - reduced | cytosol | - | g.27741.CDS.1801 | -
DHFR: Dihydrofolate Reductase | 7,8-Dihydrofolate + proton + Nicotinamide adenine dinucleotide phosphate - reduced ⇌ Nicotinamide adenine dinucleotide phosphate + 5,6,7,8-Tetrahydrofolate | cytosol | 1.5.1.3 | 767029.3.peg.961 | -
FPGS: Folylpolyglutamate Synthetase | ATP + 4 L-glutamate(1-) + 5,6,7,8-Tetrahydrofolate → pentaglutamyl folate (THF) + ADP + 3 Water + proton + hydrogenphosphate | cytosol | - | 767029.3.peg.1785 | -
FPGS_tm: TetrahydrofolateL-glutamate gamma-ligase (ADP-forming) | ATP + L-glutamate(1-) + 5,6,7,8-Tetrahydrofolate → ADP + proton + hydrogenphosphate + Tetrahydrofolyl-[Glu](2) | cytosol | 6.3.2.17 | g.27741.CDS.1613 and g.27741.CDS.1613 | -
FTHFL: Formate-Tetrahydrofolate Ligase | ATP + Formate + 5,6,7,8-Tetrahydrofolate → 10-Formyltetrahydrofolate + ADP + hydrogenphosphate | cytosol | - | - | -
FPGS7: Folylpolyglutamate Synthetase (10Fthf) | 10-Formyltetrahydrofolate + ATP + 4 L-glutamate(1-) → 10-formyltetrahydrofolate-[Glu](5) + ADP + 3 Water + proton + hydrogenphosphate | cytosol | - | g.27741.CDS.1613 and g.27741.CDS.1613 | -
FTHFD: formyltetrahydrofolate deformylase | 10-Formyltetrahydrofolate + Water → Formate + proton + 5,6,7,8-Tetrahydrofolate | cytosol | 3.5.1.10 | g.27741.CDS.1665 | -
GLUFORT: Glutamate formiminotransferase (EC 2.1.2.5) @ Glutamate formyltransferase | 5-Formiminotetrahydrofolate + L-glutamate(1-) ⇌ N-Formimidoyl-L-glutamate + proton + 5,6,7,8-Tetrahydrofolate | cytosol | - | g.27741.CDS.1444 | -
GLYCL: Glycine Cleavage System | Glycine + Nicotinamide adenine dinucleotide + 5,6,7,8-Tetrahydrofolate → carbon dioxide + 5,10-Methylenetetrahydrofolate + Nicotinamide adenine dinucleotide - reduced + Ammonium | cytosol | 1.4.4.2, 1.8.1.4, 2.1.2.10 | g.27741.CDS.2677 | -
METFR: methylenetetrahydrofolate reductase NADPH2 | 5-Methyltetrahydrofolate + Nicotinamide adenine dinucleotide phosphate ⇌ 2 proton + 5,10-Methylenetetrahydrofolate + Nicotinamide adenine dinucleotide phosphate - reduced | cytosol | - | g.27741.CDS.2232 | -
MTHFD: Methylenetetrahydrofolate Dehydrogenase (NADP) | 5,10-Methylenetetrahydrofolate + Nicotinamide adenine dinucleotide phosphate ⇌ 5,10-Methenyltetrahydrofolate + Nicotinamide adenine dinucleotide phosphate - reduced | cytosol | 1.5.1.5 | g.27741.CDS.1984 and g.27741.CDS.1984 | -
FOMETR: aminomethyltransferase | 5-formyltetrahydrofolate(2-) + proton ⇌ Water + 5,10-Methenyltetrahydrofolate | cytosol | - | g.27741.CDS.2677 | -
MTHFC: Methenyltetrahydrofolate Cyclohydrolase | Water + 5,10-Methenyltetrahydrofolate ⇌ 10-Formyltetrahydrofolate + proton | cytosol | 1.5.1.15, 3.5.4.9 | g.27741.CDS.1984 and g.27741.CDS.1984 | -
MTHFD2: Methylenetetrahydrofolate Dehydrogenase (NAD) | 5,10-Methylenetetrahydrofolate + Nicotinamide adenine dinucleotide ⇌ 5,10-Methenyltetrahydrofolate + Nicotinamide adenine dinucleotide - reduced | cytosol | 1.5.1.15 | - | -
r0792: 5-Methyltetrahydrofolate:NAD+ Oxidoreductase / Ec:1.5.1.20 | 5-Methyltetrahydrofolate + Nicotinamide adenine dinucleotide ⇌ 2 proton + 5,10-Methylenetetrahydrofolate + Nicotinamide adenine dinucleotide - reduced | cytosol | - | g.27741.CDS.2232 | -
DHPS2: dihydropteroate synthase | 4-Aminobenzoate + 6-hydroxymethyl-dihydropterin pyrophosphate → Dihydropteroate + Diphosphate | cytosol | 2.5.1.15 | 767029.3.peg.399 | -
FOLD3: dihydropteroate synthase | 2-Amino-4-hydroxy-6-hydroxymethyl-7,8-dihydropteridine diphosphate + 4-Aminobenzoate → Dihydropteroate + Diphosphate | cytosol | 2.5.1.15 | g.27741.CDS.579 | -
DHNPA: dihydroneopterin aldolase | Dihydroneopterin → 2-Amino-4-hydroxy-6-hydroxymethyl-7,8-dihydropteridine + glycolaldehyde | cytosol | - | g.27741.CDS.846 | -
HPPK: 2-amino-4-hydroxy-6-hydroxymethyldihydropteridine diphosphokinase | 2-Amino-4-hydroxy-6-hydroxymethyl-7,8-dihydropteridine + ATP → 2-Amino-4-hydroxy-6-hydroxymethyl-7,8-dihydropteridine diphosphate + AMP + proton | cytosol | - | g.27741.CDS.608 | -
DHNPA2: dihydroneopterin aldolase | Dihydroneopterin → 6-hydroxymethyl dihydropterin + glycolaldehyde | cytosol | - | 767029.3.peg.400 | -
HPPK2: 6-hydroxymethyl-dihydropterin pyrophosphokinase | 6-hydroxymethyl dihydropterin + ATP → 6-hydroxymethyl-dihydropterin pyrophosphate + AMP + proton | cytosol | 2.7.6.3 | 767029.3.peg.401 | -
FTHFCL: 5-Formethyltetrahydrofolate Cyclo-Ligase | 5-formyltetrahydrofolate(2-) + ATP → ADP + 5,10-Methenyltetrahydrofolate + hydrogenphosphate | cytosol | 6.3.3.2 | g.27741.CDS.2525 | -
r0120: GTP 7, 8-8, 9-Dihydrolase | GTP + Water → Formamidopyrimidine nucleoside triphosphate | cytosol | 3.5.4.16 | g.27741.CDS.481 | -
r0775: Formamidopyrimidine Nucleoside Triphosphate 7, 8-8, 9-Dihydrolase | Formamidopyrimidine nucleoside triphosphate + Water → 2,5-Diaminopyrimidine nucleoside triphosphate + Formate + proton | cytosol | 3.5.4.16 | g.27741.CDS.481 | -
r0777: GTP 7, 8-8, 9-Dihydrolase | 2,5-Diaminopyrimidine nucleoside triphosphate → 2,5-Diamino-6-(5-triphosphoryl-3,4-trihydroxy-2-oxopentyl)- amino-4-oxopyrimidine | cytosol | 3.5.4.16 | g.27741.CDS.481 | -
r0708: 2-Amino-4-Hydroxy-6- (Erythro-1, 2, 3-Trihydroxypropyl) Dihydropteridine Triphosphate 7, 8-8, 9-Dihydrolase | 7,8-dihydroneopterin 3-triphosphate(4-) + Water → 2,5-Diamino-6-(5-triphosphoryl-3,4-trihydroxy-2-oxopentyl)- amino-4-oxopyrimidine | cytosol | 3.5.4.16 | g.27741.CDS.481 | -

Genes: 767029.3.peg.2656, g.27741.CDS.1801, 767029.3.peg.961, 767029.3.peg.1785, g.27741.CDS.846, 767029.3.peg.400, g.27741.CDS.579, 767029.3.peg.399, g.27741.CDS.2677, g.27741.CDS.1613, g.27741.CDS.2525, g.27741.CDS.1665, g.27741.CDS.1444, g.27741.CDS.608, 767029.3.peg.401, g.27741.CDS.2232, g.27741.CDS.1984, g.27741.CDS.481